Fatty acid metabolism - Methanococcus maripaludis S2
KEGG pathway mmp01212
Organism: Methanococcus maripaludis S2 (Prokaryotes > Archaea > Methanobacteriota > Methanococcus)
Derived from the reference map by orthology, which does not show that the pathway is active here.
Class: Pathway map

Reactions:
- 3-Oxohexanoyl-CoA <=> Butanoyl-CoA + Acetyl-CoA. Acetyl-CoA + Butanoyl-CoA <=> CoA + 3-Oxohexanoyl-CoA (R01177, EC 2.3.1.9). Catalysed by acetyl-CoA C-acetyltransferase: MMP1212.
- Acetoacetyl-CoA <=> Acetyl-CoA. 2 Acetyl-CoA <=> CoA + Acetoacetyl-CoA (R00238, EC 2.3.1.9). Catalysed by acetyl-CoA C-acetyltransferase: MMP1212.
